Alanine and Aspartate Metabolism in Pseudomonas aeruginosa UCBPP-PA14
Subsystem of Pseudomonas aeruginosa PA14 (Biobuilder-ai/coculture_Bmeg_Paer), a genome-scale metabolic model of Pseudomonas aeruginosa UCBPP-PA14. It holds 9 reactions and 16 genes.
The model file names no subsystems; reactions are grouped by the subsystem or pathway that their identifiers have in BiGG, VMH, KEGG or MetaCyc, so a group may be only a fragment of its pathway.

1. Alanine racemase (ALAR), EC 5.1.1.1
   L-Alanine <-> D-Alanine  (cytosol)
   Genes: PA14_65110 or PA14_69990

2. D-Amino acid dehydrogenase (DAAD), EC 1.4.99.1, 1.4.99.-
   D-Alanine + FAD + H2O -> FADH2 + Ammonium + Pyruvate  (cytosol)
   Genes: PA14_67150 or PA14_70040

3. L-alanine transaminase (ALATA_L), EC 2.6.1.2, 2.6.1.-, 2.6.1.66
   2-Oxoglutarate + L-Alanine <-> L-Glutamate + Pyruvate  (cytosol)
   Genes: PA14_27500 or PA14_62400

4. Aspartate transaminase (ASPTA), EC 2.6.1.1, 2.6.1.57, 2.6.1.84
   2-Oxoglutarate + L-Aspartate <-> L-Glutamate + Oxaloacetate  (cytosol)
   Genes: PA14_65770 or PA14_23500 or PA14_62480

5. L-asparaginase (ASNNpp), EC 3.5.1.1, 3.5.1.38, 3.5.5.4
   L-Asparagine + H2O -> L-Aspartate + Ammonium  (periplasm)
   Genes: PA14_46970

6. L-asparaginase (ASNN), EC 3.5.1.38, 3.5.1.1, 3.5.5.4
   L-Asparagine + H2O -> L-Aspartate + Ammonium  (cytosol)
   Genes: PA14_35440

7. Asparagine synthase (glutamine-hydrolysing) (ASNS1), EC 6.3.5.4
   L-Aspartate + ATP + L-Glutamine + H2O -> AMP + L-Asparagine + L-Glutamate + H+ + Diphosphate  (cytosol)
   Genes: PA14_19370 or PA14_37560 or PA14_00640

8. L-aspartate oxidase (ASPO1), EC 1.4.3.2, 1.4.3.16
   L-Aspartate + H2O + O2 -> Hydrogen peroxide + Ammonium + Oxaloacetate  (cytosol)
   Genes: PA14_54450

9. L-aspartase (ASPT), EC 4.3.1.1
   L-Aspartate -> Fumarate + Ammonium  (cytosol)
   Genes: PA14_71650

Genes: PA14_65110, PA14_69990, PA14_27500, PA14_62400, PA14_35440, PA14_19370, PA14_37560, PA14_00640, PA14_54450, PA14_71650, PA14_65770, PA14_23500, PA14_62480, PA14_67150, PA14_70040, PA14_46970